Fatty acid elongation in Lactobacillus sp. UMNPBX5
Subsystem of Lactobacillus sp. UMNPBX5 (Tjmoutinho/Lactobacillus), a genome-scale metabolic model of Lactobacillus sp. UMNPBX5. It holds 13 reactions and 4 genes.
The model file names no subsystems; reactions are grouped by the subsystem or pathway that their identifiers have in BiGG, VMH, KEGG or MetaCyc, so a group may be only a fragment of its pathway.

1. (S)-3-Hydroxyhexadecanoyl-CoA:NAD+ oxidoreductase, EC 1.1.1.211, 1.1.1.35
   NAD + (S)-3-Hydroxyhexadecanoyl-CoA <-> NADH + H+ + 3-Oxopalmitoyl-CoA  (cytosol)
   Genes: (2042042_._3_._peg_._160 or 2042042_._3_._peg_._445 or 2042042_._3_._peg_._446) or (2042042_._3_._peg_._160 or 2042042_._3_._peg_._445 or 2042042_._3_._peg_._446)

2. myristoyl-CoA:acetylCoA C-myristoyltransferase, EC 2.3.1.155, 2.3.1.16
   Acetyl-CoA + Myristoyl-CoA <-> CoA + 3-Oxopalmitoyl-CoA  (cytosol)
   Genes: 2042042_._3_._peg_._1981

3. Hexanoyl-CoA:acetyl-CoA C-acyltransferase, EC 2.3.1.16
   Acetyl-CoA + Hexanoyl-CoA <-> CoA + 3-Oxooctanoyl-CoA  (cytosol)
   Genes: 2042042_._3_._peg_._1981

4. (S)-Hydroxyoctanoyl-CoA:NAD+ oxidoreductase, EC 1.1.1.211, 1.1.1.35
   NAD + (S)-Hydroxyoctanoyl-CoA <-> NADH + H+ + 3-Oxooctanoyl-CoA  (cytosol)
   Genes: (2042042_._3_._peg_._160 or 2042042_._3_._peg_._445 or 2042042_._3_._peg_._446) or (2042042_._3_._peg_._160 or 2042042_._3_._peg_._445 or 2042042_._3_._peg_._446)

5. (S)-3-Hydroxytetradecanoyl-CoA:NAD+ oxidoreductase, EC 1.1.1.211, 1.1.1.35
   NAD + (S)-3-Hydroxytetradecanoyl-CoA <-> NADH + H+ + 3-Oxotetradecanoyl-CoA  (cytosol)
   Genes: (2042042_._3_._peg_._160 or 2042042_._3_._peg_._445 or 2042042_._3_._peg_._446) or (2042042_._3_._peg_._160 or 2042042_._3_._peg_._445 or 2042042_._3_._peg_._446)

6. Lauroyl-CoA:acetyl-CoA C-acyltransferase, EC 2.3.1.16
   Acetyl-CoA + Lauroyl-CoA <-> CoA + 3-Oxotetradecanoyl-CoA  (cytosol)
   Genes: 2042042_._3_._peg_._1981

7. (S)-Hydroxydecanoyl-CoA:NAD+ oxidoreductase, EC 1.1.1.211, 1.1.1.35
   NAD + (S)-Hydroxydecanoyl-CoA <-> NADH + H+ + 3-Oxodecanoyl-CoA  (cytosol)
   Genes: (2042042_._3_._peg_._160 or 2042042_._3_._peg_._445 or 2042042_._3_._peg_._446) or (2042042_._3_._peg_._160 or 2042042_._3_._peg_._445 or 2042042_._3_._peg_._446)

8. Octanoyl-CoA:acetyl-CoA C-acyltransferase, EC 2.3.1.16
   Acetyl-CoA + Octanoyl-CoA <-> CoA + 3-Oxodecanoyl-CoA  (cytosol)
   Genes: 2042042_._3_._peg_._1981

9. Decanoyl-CoA:acetyl-CoA C-acyltransferase, EC 2.3.1.16
   Acetyl-CoA + Decanoyl-CoA <-> CoA + 3-Oxododecanoyl-CoA  (cytosol)
   Genes: 2042042_._3_._peg_._1981

10. (S)-3-Hydroxydodecanoyl-CoA:NAD+ oxidoreductase, EC 1.1.1.211, 1.1.1.35
   NAD + (S)-3-Hydroxydodecanoyl-CoA <-> NADH + H+ + 3-Oxododecanoyl-CoA  (cytosol)
   Genes: (2042042_._3_._peg_._160 or 2042042_._3_._peg_._445 or 2042042_._3_._peg_._446) or (2042042_._3_._peg_._160 or 2042042_._3_._peg_._445 or 2042042_._3_._peg_._446)

11. (3S)-3-Hydroxyacyl-CoA:NAD+ oxidoreductase, EC 1.1.1.-, 1.1.1.211, 1.1.1.35
   NAD + (S)-3-Hydroxyacyl-CoA <-> NADH + H+ + 3-Oxoacyl-CoA  (cytosol)
   Genes: 2042042_._3_._peg_._160 or 2042042_._3_._peg_._445 or 2042042_._3_._peg_._446

12. (S)-Hydroxyhexanoyl-CoA:NAD+ oxidoreductase, EC 1.1.1.211, 1.1.1.35
   NAD + (S)-Hydroxyhexanoyl-CoA <-> NADH + H+ + 3-Oxohexanoyl-CoA  (cytosol)
   Genes: (2042042_._3_._peg_._160 or 2042042_._3_._peg_._445 or 2042042_._3_._peg_._446) or (2042042_._3_._peg_._160 or 2042042_._3_._peg_._445 or 2042042_._3_._peg_._446)

13. butanoyl-CoA:acetyl-CoA C-butanoyltransferase, EC 2.3.1.16, 2.3.1.9
   Acetyl-CoA + Butyryl-CoA <-> CoA + 3-Oxohexanoyl-CoA  (cytosol)
   Genes: 2042042_._3_._peg_._1981 or 2042042_._3_._peg_._1981

Genes: 2042042_._3_._peg_._160, 2042042_._3_._peg_._445, 2042042_._3_._peg_._446, 2042042_._3_._peg_._1981